Novobiocin biosynthesis in Fibrobacter succinogenes (strain ATCC 19169 / S85)
Subsystem of Path2Models BMID000000142648, a genome-scale metabolic model of Fibrobacter succinogenes (strain ATCC 19169 / S85). It holds 2 reactions and 4 genes.
The model assigns no subsystems; reactions are grouped by the KEGG pathway of their KEGG reaction, so a group may be only a fragment of its pathway. Arrows are two-way because the pipeline did not curate directions.

reaction | equation | compartment | EC | gene rule | PMID
L-tyrosine:2-oxoglutarate aminotransferase | 2-oxoglutarate + L-tyrosine zwitterion <-> 3-(4-hydroxyphenyl)pyruvate + L-glutamate | intracellular | 2.6.1.1, 2.6.1.5, 2.6.1.57, 2.6.1.9 | FSU_0518 or FSU_2826 or FSU_3134 | -
Prephenate:NAD+ oxidoreductase(decarboxylating) | prephenate + NAD(+) <-> NADH(2-) + CO(2) + 3-(4-hydroxyphenyl)pyruvate | intracellular | 1.3.1.12, 1.3.1.43, 1.3.1.52 | FSU_3129 | -

Genes: FSU_0518, FSU_2826, FSU_3134, FSU_3129